2702.491 (emmamglass/bacterialvaginosis_interactions): Valine, leucine and isoleucine biosynthesis
Organism: Gardnerella vaginalis
3 reactions and 2 genes.
The model file names no subsystems; reactions are grouped by the subsystem or pathway that their identifiers have in BiGG, VMH, KEGG or MetaCyc, so a group may be only a fragment of its pathway.
Gene identifiers with a prefix, such as gva:HMPREF0424_0819, appear to be sequence matches in KEGG and can belong to other species.

- L-Valine + Pyruvate <=> 3-Methyl-2-oxobutanoate + L-Alanine in the cytosol. Valine--Pyruvate Aminotransferase (EC 2.6.1.66), encoded by gva:HMPREF0424_0819.
- Pyruvate + H+ + 2-Oxobutyrate <=> CO2 + 2-Aceto-2-hydroxybutanoate in the cytosol. Acetolactate Synthase (EC 2.2.1.6), encoded by gva:HMPREF0424_1043.
- 2 Pyruvate + H+ => CO2 + (2S)-2-hydroxy-2-methyl-3-oxobutanoate in the cytosol. (S)-2-acetolactate pyruvate-lyase (carboxylating) (EC 2.2.1.6, 4.1.3.18), encoded by gva:HMPREF0424_1043.